Erysipelothrix_0 (cgj-tang/MAMBO_MCMC_run): Glycine, serine and threonine metabolism
Organism: Erysipelothrix rhusiopathiae ATCC 19414
6 reactions and 6 genes.
The model file names no subsystems; reactions are grouped by the subsystem or pathway that their identifiers have in BiGG, VMH, KEGG or MetaCyc, so a group may be only a fragment of its pathway.

1. O phospho L serine phosphohydrolase, EC 3.1.3.3
   H2O + phosphoserine → Phosphate + L-Serine  (cytosol_0)
   Genes: fig|525280.3.peg.213

2. L-serine ammonia-lyase, EC 4.2.1.13, 4.3.1.17, 4.3.1.19
   L-Serine → NH3 + Pyruvate  (cytosol_0)
   Genes: (fig|525280.3.peg.456) and (fig|525280.3.peg.455)

3. 5,10-Methylenetetrahydrofolate:glycine hydroxymethyltransferase, EC 2.1.2.1
   H2O + Glycine + 5-10-Methylenetetrahydrofolate ⇌ L-Serine + Tetrahydrofolate  (cytosol_0)
   Genes: fig|525280.3.peg.168

4. rxn12191, EC 1.1.1.-, 1.1.1.1
   NADP + Choline ⇌ NADPH + H+ + Betaine aldehyde  (cytosol_0)
   Genes: (fig|525280.3.peg.434) or (fig|525280.3.peg.128)

5. choline dehydrogenase, EC 1.1.1.1
   NAD + Choline ⇌ NADH + H+ + Betaine aldehyde  (cytosol_0)
   Genes: (fig|525280.3.peg.434) or (fig|525280.3.peg.128)

6. S Adenosyl L methionine glycine N methyltransferase, EC 2.1.1.156, 2.1.1.162, 2.1.1.20
   S-Adenosyl-homocysteine + H+ + Sarcosine → S-Adenosyl-L-methionine + Glycine  (cytosol_0)
   Genes: unknown gene